# Oxidative phosphorylation - Haloplanus rubicundus CBA1113
KEGG pathway haj00190
Organism: Haloplanus rubicundus CBA1113 (Prokaryotes > Archaea > Methanobacteriota > Haloplanus)
The steps and any description are KEGG's general ones. This genome's genes are matched to them by orthology.
Class: Metabolism > Energy metabolism

[Reactions]
* Succinate + Quinone => Fumarate + Hydroquinone. Quinone + Succinate <=> Hydroquinone + Fumarate (R02164, EC 1.3.5.1). Catalysed by succinate dehydrogenase flavoprotein subunit: DU500_05885, DU500_16425; succinate dehydrogenase iron-sulfur subunit: DU500_16420; succinate dehydrogenase cytochrome b subunit: sdhC (DU500_16410); succinate dehydrogenase membrane anchor subunit: DU500_16415.
* Ubiquinone + NADH + H+ => Ubiquinol + NAD+. Ubiquinone + NADH + H+ + 4 H+ <=> Ubiquinol + NAD+ + 4 H+ (R11945, EC 7.1.1.2). Catalysed by NADH-quinone oxidoreductase subunit A: DU500_11745; NADH-quinone oxidoreductase subunit B: DU500_11740; NADH-quinone oxidoreductase subunit H: DU500_11730; NADH-quinone oxidoreductase subunit I: DU500_11725; NADH-quinone oxidoreductase subunit J: DU500_11720; NADH-quinone oxidoreductase subunit K: DU500_11710; NADH-quinone oxidoreductase subunit L: DU500_11705; NADH-quinone oxidoreductase subunit M: DU500_11700; NADH-quinone oxidoreductase subunit N: DU500_11695; NADH-quinone oxidoreductase subunit C/D: DU500_11735, DU500_13225.

[Other genes on the map]
* DU500_10265: NADH dehydrogenase FAD-containing subunit [K03885; EC 1.6.5.9]
* DU500_13560: NAD(P)/FAD-dependent oxidoreductase [K03885; EC 1.6.5.9]
* DU500_01795: protoheme IX farnesyltransferase [K02257; EC 2.5.1.141]
* DU500_10410: protoheme IX farnesyltransferase [K02257; EC 2.5.1.141]
* DU500_04335: hypothetical protein [K02277; EC 7.1.1.9]
* DU500_01335: heme-copper oxidase subunit III [K02276; EC 7.1.1.9]
* DU500_07190: heme-copper oxidase subunit III [K02276; EC 7.1.1.9]
* DU500_01345: cytochrome C oxidase subunit I [K02274; EC 7.1.1.9]
* DU500_01790: cytochrome C oxidase subunit I [K02274; EC 7.1.1.9]
* DU500_04240: cytochrome C oxidase subunit I [K02274; EC 7.1.1.9]
* DU500_09905: cytochrome-c oxidase [K02274; EC 7.1.1.9]
* DU500_04340: cytochrome C oxidase subunit I [K15408; EC 7.1.1.9]
* coxB (DU500_01350): cytochrome c oxidase subunit II [K02275; EC 7.1.1.9]
* DU500_04235: cytochrome C oxidase subunit II [K02275; EC 7.1.1.9]
* coxB (DU500_04345): cytochrome c oxidase subunit II [K02275; EC 7.1.1.9]
* coxB (DU500_10405): cytochrome c oxidase subunit II [K02275; EC 7.1.1.9]
* DU500_16325: cytochrome oxidase assembly protein [K02259; EC 1.17.99.9]
* DU500_12635: cytochrome ubiquinol oxidase subunit I [K00425; EC 7.1.1.7]
* cydB (DU500_12640): cytochrome d ubiquinol oxidase subunit II [K00426; EC 7.1.1.7]
* DU500_04835: ATP synthase subunit A [K02117; EC 7.1.2.2, 7.2.2.1]
* DU500_04840: ATP synthase subunit B [K02118]
* DU500_04825: V-type ATP synthase subunit C [K02119]
* DU500_04865: V-type ATP synthase subunit D [K02120]
* DU500_04820: V-type ATP synthase subunit E [K02121]
* DU500_04830: V-type ATP synthase subunit F [K02122]
* ahaH (DU500_04805): ATP synthase archaeal subunit H [K02107]
* DU500_04810: V-type ATP synthase subunit I [K02123]
* DU500_04815: F0F1 ATP synthase subunit C [K02124]
* DU500_08430: inorganic diphosphatase [K01507; EC 3.6.1.1]
* ppk1 (DU500_16795): polyphosphate kinase 1 [K00937; EC 2.7.4.1]

[Modules complete in this genome]
* Succinate dehydrogenase, prokaryotes (M00149)
* Cytochrome c oxidase, prokaryotes (M00155)
* V/A-type ATPase, prokaryotes (M00159)
